One subsystem of SRR9220650.asm1 (Gibbons-Lab/2021_microbiome_course_data), a genome-scale metabolic model of an organism or community that the file does not name: 19 reactions and 11 genes.
The model file names no subsystems; reactions are grouped by the subsystem or pathway that their identifiers have in BiGG, VMH, KEGG or MetaCyc, so a group may be only a fragment of its pathway.

reaction | equation | compartment | EC | gene rule | PMID
Ampicilin  transport out via proton antiport TtgABC system  cytoplasmexternal | Ampicillin [cytosol] + H+ [periplasm] → Ampicillin [extracellular space] + H+ [cytosol] | several | - | (k141_105_41 and k141_105_42 and k141_48_37) or (k141_28_75 and k141_28_76 and k141_28_77) | -
Ampicilin  transport out via proton antiport TtgABC system  periplasmexternal | Ampicillin [periplasm] + H+ [periplasm] → Ampicillin [extracellular space] + H+ [cytosol] | several | - | (k141_105_41 and k141_105_42 and k141_48_37) or (k141_28_75 and k141_28_76 and k141_28_77) | -
Chloramphenicol extrusion | Chloramphenicol [cytosol] + H+ [periplasm] → Chloramphenicol [extracellular space] + H+ [cytosol] | several | - | (k141_105_41 and k141_105_42 and k141_48_37) or (k141_28_75 and k141_28_76 and k141_28_77) | -
Chloramphenicol extrusion via ABC system | ATP [cytosol] + Chloramphenicol [cytosol] + H2O [cytosol] → ADP [cytosol] + Chloramphenicol [extracellular space] + H+ [cytosol] + Phosphate [cytosol] | several | - | k141_146_213 | -
Formaldehyde extrusion pump | Formaldehyde [cytosol] + H+ [periplasm] → Formaldehyde [extracellular space] + H+ [cytosol] | several | - | k141_28_6 and k141_64_6 | -
Formaldehyde extrusion  pp | Formaldehyde [cytosol] + H+ [periplasm] → Formaldehyde [periplasm] + H+ [cytosol] | several | - | k141_142_24 | -
Indole 3 acetic acid export  periplasm | H+ [periplasm] + Indole 3 acetate [cytosol] → H+ [cytosol] + Indole 3 acetate [periplasm] | several | - | - | -
Indole transport out via proton antiport  cytosolexternal | H+ [periplasm] + Indole [cytosol] → H+ [cytosol] + Indole [extracellular space] | several | - | (k141_105_41 and k141_105_42 and k141_48_37) or (k141_28_75 and k141_28_76 and k141_28_77) | -
Indole transport out via proton antiport  periplasmexternal | H+ [periplasm] + Indole [periplasm] → H+ [cytosol] + Indole [extracellular space] | several | - | (k141_105_41 and k141_105_42 and k141_48_37) or (k141_28_75 and k141_28_76 and k141_28_77) | -
M xylene  transport out via proton antiport  cytosolexternal | H+ [periplasm] + M-Xylene [cytosol] → H+ [cytosol] + M-Xylene [extracellular space] | several | - | (k141_105_41 and k141_105_42 and k141_48_37) or (k141_28_75 and k141_28_76 and k141_28_77) | -
M xylene transport out via proton antiport  periplasmexternal | H+ [periplasm] + M-Xylene [periplasm] → H+ [cytosol] + M-Xylene [extracellular space] | several | - | (k141_105_41 and k141_105_42 and k141_48_37) or (k141_28_75 and k141_28_76 and k141_28_77) | -
Phenylethanol extrusiont via ABC system | ATP [cytosol] + H2O [cytosol] + Phenylethyl alcohol [cytosol] → ADP [cytosol] + H+ [cytosol] + Phenylethyl alcohol [extracellular space] + Phosphate [cytosol] | several | - | k141_146_213 | -
P xylene  transport out via proton antiport  cytosolexternal | H+ [periplasm] + P-methyltoluene [cytosol] → H+ [cytosol] + P-methyltoluene [extracellular space] | several | - | (k141_105_41 and k141_105_42 and k141_48_37) or (k141_28_75 and k141_28_76 and k141_28_77) | -
P xylene transport out via proton antiport  periplasmexternal | H+ [periplasm] + P-methyltoluene [periplasm] → H+ [cytosol] + P-methyltoluene [extracellular space] | several | - | (k141_105_41 and k141_105_42 and k141_48_37) or (k141_28_75 and k141_28_76 and k141_28_77) | -
Toluene  transport out via proton antiport  cytosolexternal | H+ [periplasm] + Toluene [cytosol] → H+ [cytosol] + Toluene [extracellular space] | several | - | (k141_105_41 and k141_105_42 and k141_48_37) or (k141_28_75 and k141_28_76 and k141_28_77) | -
Toluene  transport out via proton antiport  cytosolperiplasm | H+ [periplasm] + Toluene [cytosol] → H+ [cytosol] + Toluene [periplasm] | several | - | k141_77_608 | -
Toluene transport out via proton antiport  periplasmexternal | H+ [periplasm] + Toluene [periplasm] → H+ [cytosol] + Toluene [extracellular space] | several | - | (k141_105_41 and k141_105_42 and k141_48_37) or (k141_28_75 and k141_28_76 and k141_28_77) | -
Tetracycline transport via TtgABC  system | H+ [periplasm] + Tetracycline [cytosol] → H+ [cytosol] + Tetracycline [extracellular space] | several | - | (k141_105_41 and k141_105_42 and k141_48_37) or (k141_28_75 and k141_28_76 and k141_28_77) | -
Tetracycline Efflux  MSF | H+ [periplasm] + Tetracycline [cytosol] → H+ [cytosol] + Tetracycline [periplasm] | several | - | k141_77_608 | -

Subsystem: Transport, solvent extrusion